SRR9220353.asm1 (Gibbons-Lab/2021_microbiome_course_data): Transport, Inner Membrane (part 1 of 3)
Organism: an organism or community that the file does not name
411 reactions and 330 genes.
The model file names no subsystems; reactions are grouped by the subsystem or pathway that their identifiers have in BiGG, VMH, KEGG or MetaCyc, so a group may be only a fragment of its pathway.

1. 1,2 diacylglycerol transport via flipping (periplasm to cytoplasm, n-C14:0)
   1,2-Diacyl-sn-glycerol (ditetradecanoyl, n-C14:0) [periplasm] → 1,2-Diacyl-sn-glycerol (ditetradecanoyl, n-C14:0) [cytosol]
   MetaNetX MNXR94676

2. 1,2 diacylglycerol transport via flipping (periplasm to cytoplasm, n-C16:0)
   1,2-Diacyl-sn-glycerol (dihexadecanoyl, n-C16:0) [periplasm] → 1,2-Diacyl-sn-glycerol (dihexadecanoyl, n-C16:0) [cytosol]
   MetaNetX MNXR94678

3. 1,2 diacylglycerol transport via flipping (periplasm to cytoplasm, n-C18:0)
   1,2-Diacyl-sn-glycerol (dioctadecanoyl, n-C18:0) [periplasm] → 1,2-Diacyl-sn-glycerol (dioctadecanoyl, n-C18:0) [cytosol]
   MetaNetX MNXR94680

4. 1,2 diacylglycerol transport via flipping (periplasm to cytoplasm, n-C18:1)
   1,2-Diacyl-sn-glycerol (dioctadec-11-enoyl, n-C18:1) [periplasm] → 1,2-Diacyl-sn-glycerol (dioctadec-11-enoyl, n-C18:1) [cytosol]
   MetaNetX MNXR94681

5. (R)-Propane-1,2-diol facilitated transport (periplasm)
   (R)-Propane-1,2-diol [periplasm] ⇌ (R)-Propane-1,2-diol [cytosol]
   Genes: k141_61_73
   MetaNetX MNXR94683

6. (S)-Propane-1,2-diol facilitated transport (periplasm)
   (S)-Propane-1,2-diol [periplasm] ⇌ (S)-Propane-1,2-diol [cytosol]
   Genes: k141_61_73
   MetaNetX MNXR94684

7. 1,4-alpha-D-glucan transport via ABC system (periplasm)
   1,4-alpha-D-glucan [periplasm] + ATP [cytosol] + H2O [cytosol] → 1,4-alpha-D-glucan [cytosol] + ADP [cytosol] + H+ [cytosol] + Phosphate [cytosol]
   Genes: k141_126_58 and k141_126_59 and k141_126_60 and k141_126_61
   MetaNetX MNXR94693

8. 2,3-diaminopropionate transport in via proton symport
   2,3-diaminopropionate [periplasm] + H+ [periplasm] → 2,3-diaminopropionate [cytosol] + H+ [cytosol]
   MetaNetX MNXR94727

9. 2 5 diketo D gluconate transport via proton symport  reversible  periplasm
   2,5-diketo-D-gluconate [periplasm] + H+ [periplasm] → 2,5-diketo-D-gluconate [cytosol] + H+ [cytosol]

10. 2-Acyl-sn-glycero-3-phosphatidate (n-C12:0) transporter via facilitated diffusion (periplasm)
   2-dodecanoyl-sn-glycerol 3-phosphate [periplasm] → 2-dodecanoyl-sn-glycerol 3-phosphate [cytosol]
   Genes: k141_40_38
   MetaNetX MNXR94743

11. 2-Acyl-sn-glycero-3-phosphatidate (n-C14:1) transporter via facilitated diffusion (periplasm)
   2-tetradec-7-enoyl-sn-glycerol 3-phosphate [periplasm] → 2-tetradec-7-enoyl-sn-glycerol 3-phosphate [cytosol]
   Genes: k141_40_38
   MetaNetX MNXR94745

12. 2-Acyl-sn-glycero-3-phosphatidate (n-C16:1) transporter via facilitated diffusion (periplasm)
   2-hexadec-9-enoyl-sn-glycerol 3-phosphate [periplasm] → 2-hexadec-9-enoyl-sn-glycerol 3-phosphate [cytosol]
   Genes: k141_40_38
   MetaNetX MNXR94747

13. 2-Acyl-sn-glycero-3-phosphoethanolamine (n-C12:0) transporter via facilitated diffusion (periplasm)
   2-Acyl-sn-glycero-3-phosphoethanolamine (n-C12:0) [periplasm] → 2-Acyl-sn-glycero-3-phosphoethanolamine (n-C12:0) [cytosol]
   Genes: k141_40_38
   MetaNetX MNXR94750

14. 2-Acyl-sn-glycero-3-phosphoethanolamine (n-C14:0) transporter via facilitated diffusion (periplasm)
   2-Acyl-sn-glycero-3-phosphoethanolamine (n-C14:0) [periplasm] → 2-Acyl-sn-glycero-3-phosphoethanolamine (n-C14:0) [cytosol]
   Genes: k141_40_38
   MetaNetX MNXR94751

15. 2-Acyl-sn-glycero-3-phosphoethanolamine (n-C14:1) transporter via facilitated diffusion (periplasm)
   2-Acyl-sn-glycero-3-phosphoethanolamine (n-C14:1) [periplasm] → 2-Acyl-sn-glycero-3-phosphoethanolamine (n-C14:1) [cytosol]
   Genes: k141_40_38
   MetaNetX MNXR94752

16. 2-Acyl-sn-glycero-3-phosphoethanolamine (n-C16:0) transporter via facilitated diffusion (periplasm)
   2-Acyl-sn-glycero-3-phosphoethanolamine (n-C16:0) [periplasm] → 2-Acyl-sn-glycero-3-phosphoethanolamine (n-C16:0) [cytosol]
   Genes: k141_40_38
   MetaNetX MNXR94753

17. 2-Acyl-sn-glycero-3-phosphoethanolamine (n-C16:1) transporter via facilitated diffusion (periplasm)
   2-Acyl-sn-glycero-3-phosphoethanolamine (n-C16:1) [periplasm] → 2-Acyl-sn-glycero-3-phosphoethanolamine (n-C16:1) [cytosol]
   Genes: k141_40_38
   MetaNetX MNXR94754

18. 2-Acyl-sn-glycero-3-phosphoethanolamine (n-C18:0) transporter via facilitated diffusion (periplasm)
   2-Acyl-sn-glycero-3-phosphoethanolamine (n-C18:0) [periplasm] → 2-Acyl-sn-glycero-3-phosphoethanolamine (n-C18:0) [cytosol]
   Genes: k141_40_38
   MetaNetX MNXR94755

19. 2-Acyl-sn-glycero-3-phosphoethanolamine (n-C18:1) transporter via facilitated diffusion (periplasm)
   2-Acyl-sn-glycero-3-phosphoethanolamine (n-C18:1) [periplasm] → 2-Acyl-sn-glycero-3-phosphoethanolamine (n-C18:1) [cytosol]
   Genes: k141_40_38
   MetaNetX MNXR94756

20. 2-Acyl-sn-glycero-3-phosphoglycerol (n-C12:0) transporter via facilitated diffusion (periplasm)
   2-Acyl-sn-glycero-3-phosphoglycerol (n-C12:0) [periplasm] → 2-Acyl-sn-glycero-3-phosphoglycerol (n-C12:0) [cytosol]
   Genes: k141_40_38
   MetaNetX MNXR94764

21. 2-Acyl-sn-glycero-3-phosphoglycerol (n-C14:0) transporter via facilitated diffusion (periplasm)
   2-Acyl-sn-glycero-3-phosphoglycerol (n-C14:0) [periplasm] → 2-Acyl-sn-glycero-3-phosphoglycerol (n-C14:0) [cytosol]
   Genes: k141_40_38
   MetaNetX MNXR94765

22. 2-Acyl-sn-glycero-3-phosphoglycerol (n-C14:1) transporter via facilitated diffusion (periplasm)
   2-Acyl-sn-glycero-3-phosphoglycerol (n-C14:1) [periplasm] → 2-Acyl-sn-glycero-3-phosphoglycerol (n-C14:1) [cytosol]
   Genes: k141_40_38
   MetaNetX MNXR94766

23. 2-Acyl-sn-glycero-3-phosphoglycerol (n-C16:0) transporter via facilitated diffusion (periplasm)
   2-Acyl-sn-glycero-3-phosphoglycerol (n-C16:0) [periplasm] → 2-Acyl-sn-glycero-3-phosphoglycerol (n-C16:0) [cytosol]
   Genes: k141_40_38
   MetaNetX MNXR94767

24. 2-Acyl-sn-glycero-3-phosphoglycerol (n-C16:1) transporter via facilitated diffusion (periplasm)
   2-Acyl-sn-glycero-3-phosphoglycerol (n-C16:1) [periplasm] → 2-Acyl-sn-glycero-3-phosphoglycerol (n-C16:1) [cytosol]
   Genes: k141_40_38
   MetaNetX MNXR94768

25. 2-Acyl-sn-glycero-3-phosphoglycerol (n-C18:0) transporter via facilitated diffusion (periplasm)
   2-Acyl-sn-glycero-3-phosphoglycerol (n-C18:0) [periplasm] → 2-Acyl-sn-glycero-3-phosphoglycerol (n-C18:0) [cytosol]
   Genes: k141_40_38
   MetaNetX MNXR94769

26. 2-Acyl-sn-glycero-3-phosphoglycerol (n-C18:1) transporter via facilitated diffusion (periplasm)
   2-Acyl-sn-glycero-3-phosphoglycerol (n-C18:1) [periplasm] → 2-Acyl-sn-glycero-3-phosphoglycerol (n-C18:1) [cytosol]
   Genes: k141_40_38
   MetaNetX MNXR94770

27. 2 ketogluconate transporter
   2-Dehydro-D-gluconate [periplasm] + H+ [periplasm] → 2-Dehydro-D-gluconate [cytosol] + H+ [cytosol]
   Genes: k141_42_181
   MetaNetX MNXR94790

28. D Glycerate 2 phosphate phosphate antiporter periplasm
   D-Glycerate 2-phosphate [periplasm] + Phosphate [cytosol] → D-Glycerate 2-phosphate [cytosol] + Phosphate [periplasm]
   Genes: k141_66_7
   MetaNetX MNXR94825

29. H+/Isovalerate symport (periplasm)
   3-Methylbutanoic acid [periplasm] + H+ [periplasm] → 3-Methylbutanoic acid [cytosol] + H+ [cytosol]
   Genes: k141_126_11
   MetaNetX MNXR94916

30. Na+/Isovalerate symport (periplasm)
   3-Methylbutanoic acid [periplasm] + Sodium [periplasm] → 3-Methylbutanoic acid [cytosol] + Sodium [cytosol]
   Genes: k141_126_11
   MetaNetX MNXR94917

31. 3OXOADPt LPAREN pp RPAREN
   3-Oxoadipate [periplasm] + H+ [periplasm] → 3-Oxoadipate [cytosol] + H+ [cytosol]
   Genes: k141_66_315
   MetaNetX MNXR94969

32. 3 Phospho D glycerate phosphate antiporter periplasm
   3-Phospho-D-glycerate [periplasm] + Phosphate [cytosol] → 3-Phospho-D-glycerate [cytosol] + Phosphate [periplasm]
   Genes: k141_66_7
   MetaNetX MNXR94972

33. P-aminobenzoyl glutamate:H+ symporter
   4-aminobenzoyl-glutamate [periplasm] + H+ [periplasm] → 4-aminobenzoyl-glutamate [cytosol] + H+ [cytosol]

34. 4 hydroxyphenylacetate transport in via proton symport periplasm
   4-Hydroxyphenylacetate [periplasm] + H+ [periplasm] → 4-Hydroxyphenylacetate [cytosol] + H+ [cytosol]
   Genes: k141_66_14 or k141_80_133
   MetaNetX MNXR95020

35. 4 hydroxyphenylacetate transport in via proton symport periplasm
   4 Hydroxyphenylacetic acid C8H8O3 [periplasm] + H+ [periplasm] → 4 Hydroxyphenylacetic acid C8H8O3 [cytosol] + H+ [cytosol]
   Genes: k141_66_14
   MetaNetX MNXR137948

36. 4-hydroxy-L-threonine transport
   4-Hydroxy-L-threonine [periplasm] + H+ [periplasm] → 4-Hydroxy-L-threonine [cytosol] + H+ [cytosol]
   Genes: k141_51_145
   MetaNetX MNXR95026

37. 4 Oxopentanoate transport via Na symport
   4 Oxopentanoate [periplasm] + Sodium [periplasm] → 4 Oxopentanoate [cytosol] + Sodium [cytosol]
   Genes: k141_126_11

38. 5-Dehydro-D-gluconate transport via proton symport, reversible (periplasm)
   5-Dehydro-D-gluconate [periplasm] + H+ [periplasm] → 5-Dehydro-D-gluconate [cytosol] + H+ [cytosol]
   Genes: k141_134_14
   Rhea 28819, 28820; MetaNetX MNXR95066

39. 5-Methylthio-D-ribose transport via proton symport (periplasm)
   5-Methylthio-D-ribose [periplasm] + H+ [periplasm] → 5-Methylthio-D-ribose [cytosol] + H+ [cytosol]
   MetaNetX MNXR95090

40. Acetoacetate transport via proton symport  (periplasm)
   Acetoacetate [periplasm] + H+ [periplasm] → Acetoacetate [cytosol] + H+ [cytosol]
   Genes: k141_102_10
   MetaNetX MNXR95207

41. Acetaldehyde reversible transport (periplasm)
   Acetaldehyde [periplasm] ⇌ Acetaldehyde [cytosol]
   Genes: none (spontaneous)
   MetaNetX MNXR95212

42. N-acetylneuraminate proton symport (periplasm)
   N-Acetylneuraminate [periplasm] + H+ [periplasm] → N-Acetylneuraminate [cytosol] + H+ [cytosol]
   Genes: k141_51_53
   Rhea 28987, 28988; MetaNetX MNXR95291

43. Citrate transport via sodium symport  periplasm
   Cis-Aconitate [periplasm] + Sodium [periplasm] → Cis-Aconitate [cytosol] + Sodium [cytosol]
   Genes: k141_178_77

44. Cisaconitate transport periplasm
   Cis-Aconitate [periplasm] → Cis-Aconitate [cytosol]
   Genes: k141_178_77
   MetaNetX MNXR95381

45. O-Acetyl-L-serine export via facilitated transport
   O-Acetyl-L-serine [cytosol] → O-Acetyl-L-serine [periplasm]
   Genes: k141_153_29 or k141_66_306
   Rhea 29659, 29660; MetaNetX MNXR95416

46. Acetate reversible transport via proton symport (periplasm)
   Acetate [periplasm] + H+ [periplasm] → Acetate [cytosol] + H+ [cytosol]
   Genes: k141_126_11 or k141_23_106
   MetaNetX MNXR95429

47. Na+/Acetate symport (periplasm)
   Acetate [periplasm] + Sodium [periplasm] → Acetate [cytosol] + Sodium [cytosol]
   Genes: k141_126_11
   MetaNetX MNXR95430

48. Acetate transport in via proton symport
   Acetate [periplasm] + 2 H+ [periplasm] → Acetate [cytosol] + 2 H+ [cytosol]
   Genes: k141_42_12

49. Adenine transport via proton symport (reversible) (periplasm)
   Adenine [periplasm] + H+ [periplasm] → Adenine [cytosol] + H+ [cytosol]
   Genes: k141_42_137 or k141_42_158 or k141_42_203
   Rhea 28719, 28720; MetaNetX MNXR95446

50. Adenosine transport in via proton symport (periplasm)
   Adenosine [periplasm] + H+ [periplasm] → Adenosine [cytosol] + H+ [cytosol]
   Genes: k141_40_147 or k141_66_151
   Rhea 29987, 29988; MetaNetX MNXR95461

51. AEP transport via ABC system periplasm
   2-Aminoethylphosphonate [periplasm] + ATP [cytosol] + H2O [cytosol] → 2-Aminoethylphosphonate [cytosol] + ADP [cytosol] + H+ [cytosol] + Phosphate [cytosol]
   Genes: k141_66_173 or (k141_111_749 and k141_51_75) or (k141_135_22 and k141_135_23 and k141_135_24)
   Rhea 32775, 32776; MetaNetX MNXR95498

52. Aminoimidazole riboside facilitated transport periplasm
   Aminoimidazole-riboside [periplasm] ⇌ Aminoimidazole-riboside [cytosol]
   MetaNetX MNXR95648

53. 2-oxoglutarate reversible transport via symport (periplasm)
   2-Oxoglutarate [periplasm] + H+ [periplasm] → 2-Oxoglutarate [cytosol] + H+ [cytosol]
   Genes: k141_66_315
   Rhea 29011, 29012; MetaNetX MNXR95661

54. D-alanyl-D-alanine (DalaDala) transport via ABC system (periplasm)
   D-Alanyl-D-alanine [periplasm] + ATP [cytosol] + H2O [cytosol] → ADP [cytosol] + D-Alanyl-D-alanine [cytosol] + H+ [cytosol] + Phosphate [cytosol]
   Genes: (k141_111_124 and k141_111_247 and k141_111_91 and k141_135_53) or (k141_111_247 and k141_111_91 and k141_135_53 and k141_42_29) or (k141_111_124 and k141_111_247 and k141_111_91 and k141_135_53 and k141_42_29) or (k141_42_26 and k141_42_27 and k141_42_28 and k141_42_29 and k141_42_30)
   MetaNetX MNXR95677

55. Allantoin transport in via proton symport (periplasm)
   Allantoin [periplasm] + H+ [periplasm] → Allantoin [cytosol] + H+ [cytosol]
   Genes: k141_26_9
   MetaNetX MNXR95770

56. D-allose transport via ABC system (periplasm)
   D-Allose [periplasm] + ATP [cytosol] + H2O [cytosol] → ADP [cytosol] + D-Allose [cytosol] + H+ [cytosol] + Phosphate [cytosol]
   Genes: k141_135_39 and k141_135_40 and k141_135_41
   MetaNetX MNXR95775

57. Ampicilin transport  periplasm
   Ampicillin [periplasm] → Ampicillin [cytosol]

58. L-asparagine reversible transport via proton symport (periplasm)
   L-Asparagine [periplasm] + H+ [periplasm] → L-Asparagine [cytosol] + H+ [cytosol]
   Genes: k141_111_27
   MetaNetX MNXR96066

59. Arsenite transporter via sodium antiport (periplasm)
   Arsenite [cytosol] + Sodium [periplasm] → Arsenite [periplasm] + Sodium [cytosol]
   MetaNetX MNXR96071

60. Arsenate reversible transport via symport (periplasm)
   Arsenate [periplasm] + H+ [periplasm] → Arsenate [cytosol] + H+ [cytosol]
   Genes: k141_69_33 or k141_99_55
   MetaNetX MNXR96074

61. L-aspartate transport via ABC system (periplasm), EC 3.6.3.21
   L-Aspartate [periplasm] + ATP [cytosol] + H2O [cytosol] → ADP [cytosol] + L-Aspartate [cytosol] + H+ [cytosol] + Phosphate [cytosol]
   Genes: (k141_111_939 and k141_111_940 and k141_111_941 and k141_111_943) or (k141_111_939 and k141_111_940 and k141_111_941 and k141_51_1) or (k141_51_1 and k141_51_2 and k141_51_3 and k141_51_4)
   Rhea 29039, 29040; MetaNetX MNXR96103

62. L-aspartate uptake via facillitated diffusion
   L-Aspartate [periplasm] ⇌ L-Aspartate [cytosol]
   Genes: k141_111_293

63. Succinate:aspartate antiporter (periplasm)
   L-Aspartate [periplasm] + Succinate [cytosol] ⇌ L-Aspartate [cytosol] + Succinate [periplasm]
   Genes: k141_111_971 or k141_135_5 or k141_145_113
   Rhea 29343, 29344; MetaNetX MNXR104611

64. Succinate transport via diffusion in (periplasm)
   Succinate [periplasm] ⇌ Succinate [cytosol]
   Genes: k141_111_293

65. Citrate transport via succinate antiport (periplasm)
   Citrate [periplasm] + Succinate [cytosol] → Citrate [cytosol] + Succinate [periplasm]
   Genes: k141_111_980
   Rhea 28835, 28836; MetaNetX MNXR96752

66. Succinate transport via proton symport (2 H) (periplasm)
   2 H+ [periplasm] + Succinate [periplasm] → 2 H+ [cytosol] + Succinate [cytosol]
   Genes: k141_23_106 or k141_42_12
   Rhea 29303, 29304; MetaNetX MNXR104620

67. Succinate:fumarate antiporter (periplasm)
   Fumarate [periplasm] + Succinate [cytosol] ⇌ Fumarate [cytosol] + Succinate [periplasm]
   Genes: k141_111_971 or k141_135_5 or k141_145_113
   Rhea 29323, 29324; MetaNetX MNXR104633

68. Fumarate transport via diffusion in (periplasm)
   Fumarate [periplasm] ⇌ Fumarate [cytosol]
   Genes: k141_111_293

69. Succintate transport via proton symport (3 H) (periplasm)
   3 H+ [periplasm] + Succinate [periplasm] → 3 H+ [cytosol] + Succinate [cytosol]
   Genes: k141_135_5 or k141_145_113
   MetaNetX MNXR104621

70. Succinate:malate antiporter (periplasm)
   L-Malate [periplasm] + Succinate [cytosol] ⇌ L-Malate [cytosol] + Succinate [periplasm]
   Genes: k141_111_971 or k141_135_5 or k141_145_113
   Rhea 29327, 29328; MetaNetX MNXR97456

71. Succinate:D-tartrate antiporter (periplasm)
   Succinate [cytosol] + D-tartrate [periplasm] ⇌ Succinate [periplasm] + D-tartrate [cytosol]
   Genes: k141_135_5
   Rhea 34763, 34764; MetaNetX MNXR104642

72. Tartrate/succinate antiporter (periplasm)
   Succinate [cytosol] + L-tartrate [periplasm] ⇌ Succinate [periplasm] + L-tartrate [cytosol]
   Genes: k141_51_194
   Rhea 29259, 29260; MetaNetX MNXR104723

73. Aspartate transport via proton symport (2 H) (periplasm)
   L-Aspartate [periplasm] + 2 H+ [periplasm] → L-Aspartate [cytosol] + 2 H+ [cytosol]
   Genes: k141_42_12
   Rhea 29287, 29288; MetaNetX MNXR96104

74. L-asparate transport via proton symport (3 H) (periplasm)
   L-Aspartate [periplasm] + 3 H+ [periplasm] → L-Aspartate [cytosol] + 3 H+ [cytosol]
   Genes: k141_135_5 or k141_145_113
   MetaNetX MNXR96105

75. L-aspartate transport in via proton symport (periplasm)
   L-Aspartate [periplasm] + H+ [periplasm] → L-Aspartate [cytosol] + H+ [cytosol]
   Genes: k141_126_1
   MetaNetX MNXR96106

76. Beta-alanine transport in via proton symport (periplasm)
   Beta-Alanine [periplasm] + H+ [periplasm] → Beta-Alanine [cytosol] + H+ [cytosol]
   Genes: k141_145_39 or k141_178_29 or k141_80_31
   Rhea 29459, 29460; MetaNetX MNXR96212

77. Bicarbonate transport via ABC system (periplasm)
   ATP [cytosol] + H2O [cytosol] + Bicarbonate [periplasm] → ADP [cytosol] + H+ [cytosol] + Bicarbonate [cytosol] + Phosphate [cytosol]
   Genes: k141_146_133
   MetaNetX MNXR96227

78. Biotin transport via proton symport (periplasm)
   Biotin [periplasm] + H+ [periplasm] → Biotin [cytosol] + H+ [cytosol]
   MetaNetX MNXR96334

79. Butanesulfonate transport via ABC system (periplasm)
   ATP [cytosol] + Butanesulfonate [periplasm] + H2O [cytosol] → ADP [cytosol] + Butanesulfonate [cytosol] + H+ [cytosol] + Phosphate [cytosol]
   Genes: k141_111_609 or k141_146_133 or (k141_111_609 and k141_111_612) or (k141_146_132 and k141_146_133) or (k141_111_609 and k141_111_611 and k141_111_612) or (k141_146_132 and k141_146_133 and k141_146_134)
   MetaNetX MNXR96350

80. Butyrate transport via proton symport, reversible (periplasm)
   Butyrate (n-C4:0) [periplasm] + H+ [periplasm] → Butyrate (n-C4:0) [cytosol] + H+ [cytosol]
   Genes: k141_102_10 or k141_126_11
   MetaNetX MNXR96353

81. Butyrate transport via sodium symport (periplasm)
   Butyrate (n-C4:0) [periplasm] + Sodium [periplasm] → Butyrate (n-C4:0) [cytosol] + Sodium [cytosol]
   Genes: k141_126_11
   MetaNetX MNXR96354

82. Benzyl alcohol transport in via proton symport (periplasm)
   Benzyl alcohol [periplasm] + H+ [periplasm] → Benzyl alcohol [cytosol] + H+ [cytosol]
   MetaNetX MNXR96360

83. Benzoate transport in via proton symport (periplasm)
   Benzoate [periplasm] + H+ [periplasm] → Benzoate [cytosol] + H+ [cytosol]
   Genes: k141_146_139
   MetaNetX MNXR96371

84. Benzoate transport in via proton symport  2H
   Benzoate [periplasm] + 2 H+ [periplasm] → Benzoate [cytosol] + 2 H+ [cytosol]
   Genes: k141_42_12

85. Calcium transport via ABC system (periplasm), EC 3.6.3.8
   ATP [cytosol] + Calcium [periplasm] + H2O [cytosol] → ADP [cytosol] + Calcium [cytosol] + H+ [cytosol] + Phosphate [cytosol]
   Genes: k141_145_10
   Rhea 18105, 18106; MetaNetX MNXR96434

86. Catechol transport via diffusion   periplasm
   Catechol [periplasm] ⇌ Catechol [cytosol]
   MetaNetX MNXR96459

87. L-Cysteinylglycine (Cys-Gly) transport via ABC system (periplasm)
   ATP [cytosol] + Cys Gly [periplasm] + H2O [cytosol] → ADP [cytosol] + Cys Gly [cytosol] + H+ [cytosol] + Phosphate [cytosol]
   Genes: k141_42_26 and k141_42_27 and k141_42_28 and k141_42_29 and k141_42_30
   MetaNetX MNXR96656

88. Citrate transport via sodium symport  periplasm
   Citrate [periplasm] + Sodium [periplasm] → Citrate [cytosol] + Sodium [cytosol]
   Genes: k141_178_77

89. Citrate proton symport periplasm
   Citrate [periplasm] + H+ [periplasm] → Citrate [cytosol] + H+ [cytosol]
   Genes: k141_61_111 or k141_66_315
   Rhea 32123, 32124; MetaNetX MNXR96746

90. Citrate transport periplasm
   Citrate [periplasm] → Citrate [cytosol]
   Genes: k141_178_77
   Rhea 33183, 33184; MetaNetX MNXR96756

91. Chloramphenicol transport via diffusion  periplasm to cytosol
   Chloramphenicol [periplasm] → Chloramphenicol [cytosol]

92. CO2 transporter via diffusion (periplasm)
   CO2 [periplasm] ⇌ CO2 [cytosol]
   Genes: none (spontaneous)
   MetaNetX MNXR96810

93. Coprogen transport via ABC system (periplasm)
   ATP [cytosol] + Coprogen [periplasm] + H2O [cytosol] → ADP [cytosol] + Coprogen [cytosol] + H+ [cytosol] + Phosphate [cytosol]
   Genes: k141_161_46 and k141_161_47 and k141_161_48
   MetaNetX MNXR96873

94. Creatine transport via proton symport  reversible  periplasm
   Creatine cytosol [periplasm] + H+ [periplasm] → Creatine cytosol [cytosol] + H+ [cytosol]
   Genes: k141_135_17

95. L-carnitine transport via ABC system (periplasm)
   ATP [cytosol] + L-Carnitine [periplasm] + H2O [cytosol] → ADP [cytosol] + L-Carnitine [cytosol] + H+ [cytosol] + Phosphate [cytosol]
   Genes: (k141_102_103 and k141_102_104) or (k141_80_45 and k141_80_46) or (k141_80_45 and k141_80_46 and k141_80_47)
   Rhea 38719, 38720; MetaNetX MNXR96905

96. L-carnitine outward transport (H+ antiport)
   L-Carnitine [periplasm] + H+ [periplasm] → L-Carnitine [cytosol] + H+ [cytosol]
   Genes: k141_135_17
   MetaNetX MNXR96907

97. Carnitine/butyrobetaine antiporter (periplasm)
   L-Carnitine [periplasm] + Gamma-butyrobetaine [cytosol] → L-Carnitine [cytosol] + Gamma-butyrobetaine [periplasm]
   Genes: k141_23_76
   Rhea 29427, 29428; MetaNetX MNXR96908

98. Cytosine transport in via proton symport (periplasm)
   Cytosine [periplasm] + H+ [periplasm] → Cytosine [cytosol] + H+ [cytosol]
   Genes: k141_146_152
   Rhea 29935, 29936; MetaNetX MNXR96929

99. Crotonobetaine transport via ABC system (periplasm)
   ATP [cytosol] + Crotonobetaine [periplasm] + H2O [cytosol] → ADP [cytosol] + Crotonobetaine [cytosol] + H+ [cytosol] + Phosphate [cytosol]
   Genes: k141_80_45 and k141_80_46 and k141_80_47
   MetaNetX MNXR96938

100. Cronobetaine outward transport (H+ antiport)
   Crotonobetaine [periplasm] + H+ [periplasm] ⇌ Crotonobetaine [cytosol] + H+ [cytosol]
   Genes: k141_135_17
   MetaNetX MNXR96939

101. Copper transport via ABC system (periplasm), EC 3.6.3.4
   ATP [cytosol] + Copper [periplasm] + H2O [cytosol] → ADP [cytosol] + Copper [cytosol] + H+ [cytosol] + Phosphate [cytosol]
   Genes: k141_146_17 or (k141_111_376 and k141_153_355)
   Rhea 10376, 10377; MetaNetX MNXR96952

102. Cyanate transport via proton symport  periplasm
   Hydrogen cyanide [periplasm] + H+ [periplasm] → Hydrogen cyanide [cytosol] + H+ [cytosol]
   Genes: k141_153_291

103. Cyanate transport via proton symport (periplasm)
   Cyanate [periplasm] + H+ [periplasm] → Cyanate [cytosol] + H+ [cytosol]
   Rhea 29231, 29232; MetaNetX MNXR96962

104. D-cysteine uptake via ABC system (periplasm)
   ATP [cytosol] + D-Cysteine [periplasm] + H2O [cytosol] → ADP [cytosol] + D-Cysteine [cytosol] + H+ [cytosol] + Phosphate [cytosol]
   MetaNetX MNXR96996

105. Cytidine transport in via proton symport (periplasm)
   Cytidine [periplasm] + H+ [periplasm] → Cytidine [cytosol] + H+ [cytosol]
   Genes: k141_40_147 or k141_66_151
   Rhea 29983, 29984; MetaNetX MNXR97044

106. Deoxyadenosine transport in via proton symport (periplasm)
   Deoxyadenosine [periplasm] + H+ [periplasm] → Deoxyadenosine [cytosol] + H+ [cytosol]
   Genes: k141_40_147 or k141_66_151
   Rhea 29979, 29980; MetaNetX MNXR97080

107. D-alanine transport via ABC peptide transporter
   D-Alanine [periplasm] + ATP [cytosol] + H2O [cytosol] → ADP [cytosol] + D-Alanine [cytosol] + H+ [cytosol] + Phosphate [cytosol]
   Genes: k141_69_68 and k141_69_73 and k141_69_74 and k141_69_75 and k141_69_76

108. D-alanine transport in via proton symport (periplasm)
   D-Alanine [periplasm] + H+ [periplasm] → D-Alanine [cytosol] + H+ [cytosol]
   Genes: k141_145_39 or k141_178_29
   Rhea 28903, 28904; MetaNetX MNXR97135

109. M-diaminopimelic acid ABC transport (periplasm)
   Meso-2,6-Diaminoheptanedioate [periplasm] + ATP [cytosol] + H2O [cytosol] → Meso-2,6-Diaminoheptanedioate [cytosol] + ADP [cytosol] + H+ [cytosol] + Phosphate [cytosol]
   Genes: k141_77_112
   MetaNetX MNXR97146

110. Deoxycytidine transport in via proton symport (periplasm)
   Deoxycytidine [periplasm] + H+ [periplasm] → Deoxycytidine [cytosol] + H+ [cytosol]
   Genes: k141_40_147 or k141_66_151
   Rhea 29975, 29976; MetaNetX MNXR97209

111. 2-dehydro-3-deoxy-D-gluconate transport via proton symport, reversible (periplasm)
   2-Dehydro-3-deoxy-D-gluconate [periplasm] + H+ [periplasm] → 2-Dehydro-3-deoxy-D-gluconate [cytosol] + H+ [cytosol]
   Genes: k141_61_55
   Rhea 29943, 29944; MetaNetX MNXR138207

112. Deoxyguanosine transport in via proton symport (periplasm)
   Deoxyguanosine [periplasm] + H+ [periplasm] → Deoxyguanosine [cytosol] + H+ [cytosol]
   Genes: k141_40_147
   MetaNetX MNXR97325

113. Deoxyinosine transport in via proton symport (periplasm)
   Deoxyinosine [periplasm] + H+ [periplasm] → Deoxyinosine [cytosol] + H+ [cytosol]
   Genes: k141_40_147
   Rhea 29971, 29972; MetaNetX MNXR97465

114. Deoxy D ribose transport via proton symport periplasm
   Deoxyribose [periplasm] + H+ [periplasm] → Deoxyribose [cytosol] + H+ [cytosol]
   Genes: k141_134_43
   MetaNetX MNXR97784

115. D-serine transport in via proton symport (periplasm)
   H+ [periplasm] + D-Serine [periplasm] → H+ [cytosol] + D-Serine [cytosol]
   Genes: k141_145_39 or k141_178_29
   MetaNetX MNXR97798

116. Deoxyuridine transport in via proton symport (periplasm)
   Deoxyuridine [periplasm] + H+ [periplasm] → Deoxyuridine [cytosol] + H+ [cytosol]
   Genes: k141_40_147 or k141_66_151
   Rhea 29967, 29968; MetaNetX MNXR97820

117. 1-deoxy-d-xyluose transport
   1-deoxy-D-xylulose [periplasm] + H+ [periplasm] → 1-deoxy-D-xylulose [cytosol] + H+ [cytosol]
   MetaNetX MNXR97834

118. D-lactate transport via proton symport (periplasm)
   H+ [periplasm] + D-Lactate [periplasm] → H+ [cytosol] + D-Lactate [cytosol]
   Genes: k141_42_88 or k141_99_35
   MetaNetX MNXR97838

119. Ethanolamine transport in via proton symport
   Ethanolamine [periplasm] + H+ [periplasm] → Ethanolamine [cytosol] + H+ [cytosol]
   Genes: k141_66_192
   MetaNetX MNXR97975

120. Ethanesulfonate transport via ABC system (periplasm)
   ATP [cytosol] + Ethanesulfonate [periplasm] + H2O [cytosol] → ADP [cytosol] + Ethanesulfonate [cytosol] + H+ [cytosol] + Phosphate [cytosol]
   Genes: k141_111_609 or k141_146_133 or (k141_111_609 and k141_111_612) or (k141_146_132 and k141_146_133) or (k141_111_609 and k141_111_611 and k141_111_612) or (k141_146_132 and k141_146_133 and k141_146_134)
   MetaNetX MNXR97977

121. Ethanol reversible transport via diffusion (periplasm)
   Ethanol [periplasm] ⇌ Ethanol [cytosol]
   Genes: none (spontaneous)
   Rhea 35267, 35268; MetaNetX MNXR97980

122. Fructose-6-phosphate transport via phosphate antiport (periplasm)
   D-Fructose 6-phosphate [periplasm] + 2 Phosphate [cytosol] → D-Fructose 6-phosphate [cytosol] + 2 Phosphate [periplasm]
   Genes: k141_42_160
   MetaNetX MNXR99079

123. Fatty-acid--CoA ligase (butanoate transport via vectoral Co-A coupling)
   ATP [cytosol] + Butyrate (n-C4:0) [periplasm] + CoA [cytosol] + H+ [periplasm] → AMP [cytosol] + Butanoyl-CoA [cytosol] + H+ [cytosol] + Diphosphate [cytosol]
   Genes: k141_23_79
   MetaNetX MNXR99201

124. Fatty-acid--CoA ligase (isovalerate transport via vectoral Co-A coupling)
   3-Methylbutanoic acid [periplasm] + ATP [cytosol] + CoA [cytosol] + H+ [periplasm] → AMP [cytosol] + H+ [cytosol] + Isovaleryl-CoA [cytosol] + Diphosphate [cytosol]
   Genes: k141_23_79
   MetaNetX MNXR99202

125. Fatty-acid--CoA ligase (pentanoate / valerate transport via vectoral Co-A coupling)
   ATP [cytosol] + CoA [cytosol] + H+ [periplasm] + Pentanoate [periplasm] → AMP [cytosol] + H+ [cytosol] + Diphosphate [cytosol] + Pentanoyl-CoA [cytosol]
   Genes: k141_153_160 or k141_153_300 or k141_23_79
   MetaNetX MNXR99203

126. FAD transporter, periplasm
   FAD [cytosol] → FAD [periplasm]
   Genes: k141_67_22

127. Formaldehyde transport via diffusion (periplasm)
   Formaldehyde [periplasm] ⇌ Formaldehyde [cytosol]
   Genes: none (spontaneous)
   MetaNetX MNXR99238

128. Iron (III) transport via ABC system (GTP) (periplasm)
   Iron (Fe3+) [periplasm] + GTP [cytosol] + H2O [cytosol] → Iron (Fe3+) [cytosol] + GDP [cytosol] + H+ [cytosol] + Phosphate [cytosol]
   Genes: k141_69_117
   MetaNetX MNXR99513

129. Enterochelin transport2 via ABC system periplasm
   ATP [cytosol] + Enterochelin [cytosol] + H2O [cytosol] → ADP [cytosol] + Enterochelin [periplasm] + H+ [cytosol] + Phosphate [cytosol]
   Genes: k141_111_688 or k141_146_55
   MetaNetX MNXR99542

130. Enterochelin transport (secretion)
   Enterochelin [cytosol] + H+ [periplasm] → Enterochelin [periplasm] + H+ [cytosol]
   Genes: k141_111_1000
   Rhea 29435, 29436; MetaNetX MNXR99550

131. FMN transporter, periplasm
   FMN C17H19N4O9P [cytosol] → FMN C17H19N4O9P [periplasm]
   Genes: k141_67_22

132. Fructoselysine transport via proton symport (periplasm)
   Fructoselysine [periplasm] + H+ [periplasm] → Fructoselysine [cytosol] + H+ [cytosol]
   MetaNetX MNXR99656

133. D-fructuronate transport via proton symport, reversible (periplasm)
   D-Fructuronate [periplasm] + H+ [periplasm] → D-Fructuronate [cytosol] + H+ [cytosol]
   Genes: k141_23_195
   Rhea 28871, 28872; MetaNetX MNXR99658

134. L-fucose transport via proton symport (periplasm)
   L-Fucose [periplasm] + H+ [periplasm] → L-Fucose [cytosol] + H+ [cytosol]
   Genes: k141_80_167
   MetaNetX MNXR99703

135. Fumarate transport via proton symport (2 H) (periplasm)
   Fumarate [periplasm] + 2 H+ [periplasm] → Fumarate [cytosol] + 2 H+ [cytosol]
   Genes: k141_42_12
   Rhea 29331, 29332; MetaNetX MNXR99711

136. Fumarate transport via proton symport (3 H) (periplasm)
   Fumarate [periplasm] + 3 H+ [periplasm] → Fumarate [cytosol] + 3 H+ [cytosol]
   Genes: k141_111_971 or k141_135_5 or k141_145_113
   MetaNetX MNXR99712

137. Sn-glycerol-3-phosphocholine transport via ABC system (periplasm)
   ATP [cytosol] + Sn-Glycero-3-phosphocholine [periplasm] + H2O [cytosol] → ADP [cytosol] + Sn-Glycero-3-phosphocholine [cytosol] + H+ [cytosol] + Phosphate [cytosol]
   Genes: k141_69_77 and k141_69_78 and k141_69_79 and k141_69_80
   MetaNetX MNXR99873

138. Sn-glycerol-3-phosphoethanolamine transport via ABC system (periplasm)
   ATP [cytosol] + Sn-Glycero-3-phosphoethanolamine [periplasm] + H2O [cytosol] → ADP [cytosol] + Sn-Glycero-3-phosphoethanolamine [cytosol] + H+ [cytosol] + Phosphate [cytosol]
   Genes: k141_69_77 and k141_69_78 and k141_69_79 and k141_69_80
   MetaNetX MNXR99883

139. Sn-glycerol-3-phosphoglycerol transport via ABC system (periplasm)
   ATP [cytosol] + Glycerophosphoglycerol [periplasm] + H2O [cytosol] → ADP [cytosol] + Glycerophosphoglycerol [cytosol] + H+ [cytosol] + Phosphate [cytosol]
   Genes: k141_69_77 and k141_69_78 and k141_69_79 and k141_69_80
   MetaNetX MNXR99885

140. Sn-glycerol-3-phosphoethanolamine transport via ABC system (periplasm)
   ATP [cytosol] + Sn-Glycero-3-phospho-1-inositol [periplasm] + H2O [cytosol] → ADP [cytosol] + Sn-Glycero-3-phospho-1-inositol [cytosol] + H+ [cytosol] + Phosphate [cytosol]
   Genes: k141_69_77 and k141_69_78 and k141_69_79 and k141_69_80
   MetaNetX MNXR99887

141. Sn-glycerol-3-phosphoserine transport via ABC system (periplasm)
   ATP [cytosol] + Glycerophosphoserine [periplasm] + H2O [cytosol] → ADP [cytosol] + Glycerophosphoserine [cytosol] + H+ [cytosol] + Phosphate [cytosol]
   Genes: k141_69_77 and k141_69_78 and k141_69_79 and k141_69_80
   MetaNetX MNXR99892

142. Glucose-6-phosphate transport via phosphate antiport (periplasm)
   D-Glucose 6-phosphate [periplasm] + 2 Phosphate [cytosol] → D-Glucose 6-phosphate [cytosol] + 2 Phosphate [periplasm]
   Genes: k141_42_160
   MetaNetX MNXR99913

143. L-galactonate transport via proton symport (periplasm)
   L-Galactonate [periplasm] + H+ [periplasm] → L-Galactonate [cytosol] + H+ [cytosol]
   Rhea 28823, 28824; MetaNetX MNXR99958

144. D-galactonate transport via proton symport (periplasm)
   D-Galactonate [periplasm] + H+ [periplasm] → D-Galactonate [cytosol] + H+ [cytosol]
   Genes: k141_42_181
   Rhea 29835, 29836; MetaNetX MNXR99960

145. D-galactarte transport via proton symport, reversible (periplasm)
   D-Galactarate [periplasm] + H+ [periplasm] → D-Galactarate [cytosol] + H+ [cytosol]
   Genes: k141_42_181 or k141_51_139 or k141_66_14 or k141_80_155
   MetaNetX MNXR99962

146. D-galacturonate transport via proton symport, reversible (periplasm)
   D-Galacturonate [periplasm] + H+ [periplasm] → D-Galacturonate [cytosol] + H+ [cytosol]
   Genes: k141_51_165 or (k141_145_49 and k141_145_50)
   MetaNetX MNXR100020

147. D-galactose transport via ABC system (periplasm), EC 3.6.3.17
   ATP [cytosol] + D-Galactose [periplasm] + H2O [cytosol] → ADP [cytosol] + D-Galactose [cytosol] + H+ [cytosol] + Phosphate [cytosol]
   Genes: (k141_102_83 and k141_102_84 and k141_102_85) or (k141_145_21 and k141_145_22 and k141_145_24) or (k141_145_21 and k141_145_22 and k141_145_23 and k141_145_24)
   MetaNetX MNXR100023

148. D-galactose transport in via proton symport (periplasm)
   D-Galactose [periplasm] + H+ [periplasm] → D-Galactose [cytosol] + H+ [cytosol]
   Genes: k141_40_126
   Rhea 29019, 29020; MetaNetX MNXR100026

149. D-Glucosamine 6-phosphate transport via phosphate antiport (periplasm)
   D-Glucosamine 6-phosphate [periplasm] + 2 Phosphate [cytosol] → D-Glucosamine 6-phosphate [cytosol] + 2 Phosphate [periplasm]
   Genes: k141_42_160
   MetaNetX MNXR100032

150. D-gluconate transport via proton symport, reversible (periplasm)
   D-Gluconate [periplasm] + H+ [periplasm] → D-Gluconate [cytosol] + H+ [cytosol]
   Genes: k141_134_14 or k141_23_195 or k141_69_111 or k141_69_89
   Rhea 28831, 28832; MetaNetX MNXR100209

151. D-glucarate transport via proton symport, reversible (periplasm)
   D-Glucarate [periplasm] + H+ [periplasm] → D-Glucarate [cytosol] + H+ [cytosol]
   Genes: k141_42_181 or k141_51_139 or k141_66_14 or k141_80_155
   MetaNetX MNXR100221